Transport in Clostridioides difficile 630
Subsystem of Clostridium difficile 630 (csbl/Jenior_CdifficileGENRE_2021), a genome-scale metabolic model of Clostridioides difficile 630. It holds 56 reactions and 46 genes.
The model file names no subsystems; reactions are grouped by the subsystem or pathway that their identifiers have in BiGG, VMH, KEGG or MetaCyc, so a group may be only a fragment of its pathway.

- Phosphoenolpyruvate [cytosol] + N-Acetyl-D-glucosamine [extracellular] <=> Pyruvate [cytosol] + N-Acetyl-D-glucosamine 6-phosphate [cytosol]. N-Acetyl-D-glucosamine transport via PEP:Pyr PTS, encoded by 272563.8.peg.2882 and 272563.8.peg.3245 and 272563.8.peg.3245.
- L-Alanine [extracellular] + H+ [extracellular] <=> L-Alanine [cytosol] + H+ [cytosol]. Amino acid transporter (ala-L), encoded by 272563.8.peg.1774.
- H+ [extracellular] + Riboflavin [extracellular] <=> H+ [cytosol] + Riboflavin [cytosol]. riboflavin transport in via proton symport, encoded by 272563.8.peg.164.
- H2O [cytosol] + ATP [cytosol] + K+ [extracellular] => ADP [cytosol] + Phosphate [cytosol] + H+ [cytosol] + K+ [cytosol]. K(+)-importing ATPase (EC 3.6.3.10, 3.6.3.12, 7.2.2.d), encoded by 272563.8.peg.1668 or 272563.8.peg.1667 or 272563.8.peg.1669.
- H+ [extracellular] + Thiamin [extracellular] <=> H+ [cytosol] + Thiamin [cytosol]. Thiamine transporter, encoded by 272563.8.peg.1796.
- L-Tryptophan [extracellular] + H+ [extracellular] => L-Tryptophan [cytosol] + H+ [cytosol]. L-tryptophan reversible transport via proton symport (EC 2.A.3.1.-), encoded by 272563.8.peg.2085.
- Co2+ [cytosol] <=> Co2+ [extracellular]. cobalt transport in/out via permease (no H+), encoded by 272563.8.peg.1922.
- Cl- [cytosol] <=> Cl- [extracellular]. chlorideion transport out via diffusion, encoded by 272563.8.peg.636.
- Phosphate [extracellular] + 3 Na+ [extracellular] <=> Phosphate [cytosol] + 3 Na+ [cytosol]. phosphate transport in/out via three Na+ symporter (EC 2.A.58.-.-), encoded by 272563.8.peg.1810 or 272563.8.peg.3439.
- Mg [cytosol] <=> Mg [extracellular]. Magnesium (+2) transport in via diffusion (EC 1.A.35.-.-), encoded by 272563.8.peg.1922.
- H2O [cytosol] + ATP [cytosol] + BIOT [extracellular] => ADP [cytosol] + Phosphate [cytosol] + H+ [cytosol] + BIOT [cytosol]. Biotin ABC transporter, encoded by 272563.8.peg.3116.
- H+ [extracellular] + L-Valine [extracellular] => H+ [cytosol] + L-Valine [cytosol]. Amino acid transporter (val-L), encoded by 272563.8.peg.1324.
- H+ [extracellular] + L-Isoleucine [extracellular] => H+ [cytosol] + L-Isoleucine [cytosol]. Branched chain amino acid:H+ symporter (Isoleucine), encoded by 272563.8.peg.1324.
- H2O [cytosol] + ATP [cytosol] + Pyridoxol [extracellular] => ADP [cytosol] + Phosphate [cytosol] + H+ [cytosol] + Pyridoxol [cytosol]. Pyridoxine active transporter, encoded by 272563.8.peg.164.
- H+ [extracellular] + Folate [extracellular] => H+ [cytosol] + Folate [cytosol]. Folate transport via proton simport, encoded by 272563.8.peg.164.
- H+ [extracellular] + Neu5Ac [extracellular] <=> H+ [cytosol] + Neu5Ac [cytosol]. Neu5Ac H+ symporter, encoded by 272563.8.peg.2535 and 272563.8.peg.2536.
- H+ [extracellular] + L-Leucine [extracellular] => H+ [cytosol] + L-Leucine [cytosol]. L-Leucine hydrogen symport, encoded by 272563.8.peg.912 or 272563.8.peg.915.
- D-Proline [extracellular] + Na+ [extracellular] => D-Proline [cytosol] + Na+ [cytosol]. D-proline sodium symporter, encoded by 272563.8.peg.717.
- H2O [cytosol] + ATP [cytosol] + L-Serine [extracellular] => ADP [cytosol] + Phosphate [cytosol] + L-Serine [cytosol] + H+ [cytosol]. ATP phosphohydrolase (polar-amino-acid-importing) (EC 3.6.3.21), encoded by 272563.8.peg.1864.
- H2O [cytosol] + ATP [cytosol] + L-Lysine [extracellular] => ADP [cytosol] + Phosphate [cytosol] + L-Lysine [cytosol] + H+ [cytosol]. ATP phosphohydrolase (polar-amino-acid-importing) (EC 3.6.3.21), encoded by 272563.8.peg.1864.
- L-Aspartate [extracellular] + Na+ [extracellular] <=> L-Aspartate [cytosol] + Na+ [cytosol]. Na+/aspartate symport, no gene assigned.
- Isobutyrate [cytosol] <=> Isobutyrate [extracellular]. Isobutyrate diffusion, no gene assigned.
- 2-Methylbutyrate [cytosol] <=> 2-Methylbutyrate [extracellular]. 2-Methylbutyrate diffusion, no gene assigned.
- H+ [cytosol] + 5-Aminopentanoate [cytosol] => H+ [extracellular] + 5-Aminopentanoate [extracellular]. 5-Aminopentanoate transport via proton symport, no gene assigned.
- Acetate [extracellular] + H+ [extracellular] <=> Acetate [cytosol] + H+ [cytosol]. Acetate transport via proton symport (EC 2.A.1.13.-), no gene assigned.
- Propionate [cytosol] <=> Propionate [extracellular]. Propionate diffusion, no gene assigned.
- H2O [extracellular] <=> H2O [cytosol]. H2O transport via diffusion (extracellular to periplasm), no gene assigned.
- O2 [extracellular] <=> O2 [cytosol]. oxygen transport via diffusion (extracellular to periplasm), no gene assigned.
- Ca2+ [extracellular] <=> Ca2+ [cytosol]. Calcium transport via diffusion, no gene assigned.
- Mn2+ [extracellular] <=> Mn2+ [cytosol]. Manganese transport via diffusion, no gene assigned.
- H+ [extracellular] + ocdca [extracellular] <=> H+ [cytosol] + ocdca [cytosol]. Octadecanoate transport via proton symport, no gene assigned.
- H2O [cytosol] + ATP [cytosol] + meso-2,6-Diaminopimelate [extracellular] => ADP [cytosol] + Phosphate [cytosol] + H+ [cytosol] + meso-2,6-Diaminopimelate [cytosol]. M-diaminopimelic acid ABC transport (periplasm) (EC 7.4.2.-), no gene assigned.
- NH3 [extracellular] <=> NH3 [cytosol]. Ammonia diffusion, no gene assigned.
- H+ [extracellular] + Nicotinamide [extracellular] => H+ [cytosol] + Nicotinamide [cytosol]. Nicotinamide symporter, encoded by 272563.8.peg.164 or 272563.8.peg.1796.
- H+ [extracellular] + ABEE [extracellular] => H+ [cytosol] + ABEE [cytosol]. p-Aminobenzoic acid symporter, encoded by 272563.8.peg.164 or 272563.8.peg.1796.
- L-Arginine [cytosol] <=> L-Arginine [extracellular]. L-arginine transport via diffusion, no gene assigned.
- H2O [cytosol] + ATP [cytosol] + Gly-Cys [extracellular] => ADP [cytosol] + Phosphate [cytosol] + H+ [cytosol] + Gly-Cys [cytosol]. Gly-Cys ABC transporters (EC 3.A.1.5.-), encoded by (272563.8.peg.896 or 272563.8.peg.2794 or 272563.8.peg.895) and 272563.8.peg.2798 and (272563.8.peg.894 or 272563.8.peg.2795) and (272563.8.peg.893 or 272563.8.peg.2796).
- H2O [cytosol] + ATP [cytosol] + Gly-Phe [extracellular] => ADP [cytosol] + Phosphate [cytosol] + H+ [cytosol] + Gly-Phe [cytosol]. Gly-Phe ABC transporters (EC 3.A.1.5.-), encoded by (272563.8.peg.896 or 272563.8.peg.2794 or 272563.8.peg.895) and 272563.8.peg.2798 and (272563.8.peg.894 or 272563.8.peg.2795) and (272563.8.peg.893 or 272563.8.peg.2796).
- H2O [cytosol] + ATP [cytosol] + L-ala-gly [extracellular] => ADP [cytosol] + Phosphate [cytosol] + H+ [cytosol] + L-ala-gly [cytosol]. Dipeptide transport via ABC system (ala-gly), encoded by (272563.8.peg.896 or 272563.8.peg.2794 or 272563.8.peg.895) and 272563.8.peg.2798 and (272563.8.peg.894 or 272563.8.peg.2795) and (272563.8.peg.893 or 272563.8.peg.2796).
- H2O [cytosol] + ATP [cytosol] + L-ala-L-his [extracellular] => ADP [cytosol] + Phosphate [cytosol] + H+ [cytosol] + L-ala-L-his [cytosol]. Dipeptide transport via ABC system (ala-his), encoded by (272563.8.peg.896 or 272563.8.peg.2794 or 272563.8.peg.895) and 272563.8.peg.2798 and (272563.8.peg.894 or 272563.8.peg.2795) and (272563.8.peg.893 or 272563.8.peg.2796).
- H2O [cytosol] + ATP [cytosol] + gly-L-met [extracellular] => ADP [cytosol] + Phosphate [cytosol] + H+ [cytosol] + gly-L-met [cytosol]. Dipeptide transport via ABC system (gly-met), encoded by (272563.8.peg.896 or 272563.8.peg.2794 or 272563.8.peg.895) and 272563.8.peg.2798 and (272563.8.peg.894 or 272563.8.peg.2795) and (272563.8.peg.893 or 272563.8.peg.2796).
- H2O [cytosol] + ATP [cytosol] + gly-L-asn [extracellular] => ADP [cytosol] + Phosphate [cytosol] + H+ [cytosol] + gly-L-asn [cytosol]. Dipeptide transport via ABC system (gly-asn), encoded by (272563.8.peg.896 or 272563.8.peg.2794 or 272563.8.peg.895) and 272563.8.peg.2798 and (272563.8.peg.894 or 272563.8.peg.2795) and (272563.8.peg.893 or 272563.8.peg.2796).
- H2O [cytosol] + ATP [cytosol] + gly-L-gln [extracellular] => ADP [cytosol] + Phosphate [cytosol] + H+ [cytosol] + gly-L-gln [cytosol]. Dipeptide transport via ABC system (gly-gln), encoded by (272563.8.peg.896 or 272563.8.peg.2794 or 272563.8.peg.895) and 272563.8.peg.2798 and (272563.8.peg.894 or 272563.8.peg.2795) and (272563.8.peg.893 or 272563.8.peg.2796).
- H2O [cytosol] + ATP [cytosol] + D-Aspartate [extracellular] <=> ADP [cytosol] + Phosphate [cytosol] + H+ [cytosol] + D-Aspartate [cytosol]. D-Aspartate-ABC transport, no gene assigned.
- H+ [extracellular] + 2-keto-3-deoxygluconate [extracellular] <=> H+ [cytosol] + 2-Keto-3-deoxy-6-phosphogluconate [cytosol]. 2-dehydro-3-deoxy-D-gluconate transport via proton symport, reversible, encoded by 272563.8.peg.3148 or 272563.8.peg.2999.
- H2O [cytosol] + GTP [cytosol] + Fe2+ [extracellular] => Phosphate [cytosol] + GDP [cytosol] + H+ [cytosol] + Fe2+ [cytosol]. ferrous iron uptake (GTP-dependent), plasma membrane, encoded by 272563.8.peg.3427 or 272563.8.peg.1551 or 272563.8.peg.1593.
- H+ [extracellular] + Sucrose [extracellular] <=> H+ [cytosol] + Sucrose [cytosol]. Sucrose transport via proton symport, encoded by (272563.8.peg.2383 or 272563.8.peg.224 or 272563.8.peg.3279) and 272563.8.peg.226 and 272563.8.peg.225.
- FADH2 [cytosol] <=> FAD [cytosol] + 3 H+ [periplasm]. FAD oxidation (electron transport complex), encoded by 272563.8.peg.3633 and 272563.8.peg.3632 and 272563.8.peg.3636 and 272563.8.peg.3635 and 272563.8.peg.3634 and (272563.8.peg.3640 or 272563.8.peg.3641).
- 6 H+ [periplasm] + 3 Fumarate [cytosol] + ProtoporphyrinogenIX [cytosol] <=> 3 Succinate [cytosol] + Protoporphyrin [cytosol]. protoporphyrinogen oxidase (anaerobic) (EC 1.3.3.4), no gene assigned.
- 2 Phosphate [cytosol] + D-fructose-6-phosphate [extracellular] <=> 2 Phosphate [extracellular] + D-fructose-6-phosphate [cytosol]. Fructose-6-phosphate transport via phosphate antiport, no gene assigned.
- H+ [extracellular] + 4-Hydroxybenzoate [extracellular] <=> H+ [cytosol] + 4-Hydroxybenzoate [cytosol]. 4-Hydroxybenzoate transport via proton symport, no gene assigned.
- Formate [extracellular] + H+ [extracellular] <=> Formate [cytosol] + H+ [cytosol]. formate transport in via proton symport, no gene assigned.
- H+ [extracellular] + Hydroxylamine [extracellular] <=> H+ [cytosol] + Hydroxylamine [cytosol]. Hydroxylamine transport in via proton symport, no gene assigned.
- H+ [extracellular] + Cytidine [extracellular] <=> H+ [cytosol] + Cytidine [cytosol]. Transport of cytidine, extracellular, no gene assigned.
- H+ [extracellular] + Adenosine [extracellular] <=> H+ [cytosol] + Adenosine [cytosol]. ADNt2r, no gene assigned.
- H+ [extracellular] + D-Glutamate [extracellular] <=> H+ [cytosol] + D-Glutamate [cytosol]. D-glutamate transport in via proton symport, no gene assigned.

Genes: 272563.8.peg.2882, 272563.8.peg.3245, 272563.8.peg.1774, 272563.8.peg.164, 272563.8.peg.1668, 272563.8.peg.1667, 272563.8.peg.1669, 272563.8.peg.1796, 272563.8.peg.2085, 272563.8.peg.1922, 272563.8.peg.636, 272563.8.peg.1810, 272563.8.peg.3439, 272563.8.peg.3116, 272563.8.peg.1324, 272563.8.peg.2535, 272563.8.peg.2536, 272563.8.peg.912, 272563.8.peg.915, 272563.8.peg.717, 272563.8.peg.1864, 272563.8.peg.896, 272563.8.peg.2794, 272563.8.peg.895, 272563.8.peg.2798, 272563.8.peg.894, 272563.8.peg.2795, 272563.8.peg.893, 272563.8.peg.2796, 272563.8.peg.3148, 272563.8.peg.2999, 272563.8.peg.3427, 272563.8.peg.1551, 272563.8.peg.1593, 272563.8.peg.2383, 272563.8.peg.224, 272563.8.peg.3279, 272563.8.peg.226, 272563.8.peg.225, 272563.8.peg.3633, 272563.8.peg.3632, 272563.8.peg.3636, 272563.8.peg.3635, 272563.8.peg.3634, 272563.8.peg.3640, 272563.8.peg.3641